Selenocompound metabolism in Peptoniphilus grossensis ph5
Subsystem of 1118057.3 (emmamglass/ProbioticsAndWomensHealth), a genome-scale metabolic model of Peptoniphilus grossensis ph5. It holds 6 reactions and 14 genes.
The model file names no subsystems; reactions are grouped by the subsystem or pathway that their identifiers have in BiGG, VMH, KEGG or MetaCyc, so a group may be only a fragment of its pathway.
Identifiers like daa:AKL17_2636 are KEGG genes, often of other species, which seem to stand in for this genome's matching genes.

1. 5-methyltetrahydropteroyltri-L-glutamate:L-selenohomocysteine Se-methyltransferase (rxn16206_c), EC 2.1.1.13, 2.1.1.14
   5-Methyltetrahydropteroyltri-L-glutamate + Selenohomocysteine <-> Tetrahydropteroyltri-L-glutamate + Selenomethionine  (cytosol)
   Genes: daa:AKL17_2636

2. Selenomethionine methanethiol-lyase (deaminating) (rxn03263_c), EC 4.4.1.1, 4.4.1.11
   Selenomethionine + H2O <-> Methaneselenol + NH3 + 2-Oxobutyrate  (cytosol)
   Genes: cbo:CBO0029 or ipo:Ilyop_0103

3. methaneselenol:NADP+ oxidoreductase (rxn16213_c), EC 1.8.1.9
   Methylselenic acid + 2 NADPH + 3 H+ <-> Methaneselenol + 2 H2O + 2 NADP  (cytosol)
   Genes: mhz:Metho_0930 or phar:NCTC13077_00278 or tum:CBW65_19860 or phar:NCTC13077_00391 or als:DJ013_04245

4. Hydrogen selenide:NADP+ oxidoreductase (rxn32752_c), EC 1.8.1.-, 1.8.1.9
   Selenite + 3 NADPH + 4 H+ <-> Selenide + 3 H2O + 3 NADP  (cytosol)
   Genes: mhz:Metho_0930 or phar:NCTC13077_00278 or tum:CBW65_19860 or phar:NCTC13077_00391 or als:DJ013_04245

5. Selenide,Water Dikinase (rxn27531_c), EC 2.7.9.3
   H2O + ATP + Selenide <-> Selenophosphate + Phosphate + AMP + H+  (cytosol)
   Genes: piv:NCTC13079_00362

6. ATP:selenate adenylyltransferase (rxn23129_c), EC 2.7.7.4
   Selenate + ATP <-> PPi + Adenylylselenate  (cytosol)
   Genes: mgry:MSR1_17420 or palh:B1H58_11565 or rpc:RPC_4017 or aol:S58_11700 or nmv:NITMOv2_0338

Genes: daa:AKL17_2636, mhz:Metho_0930, phar:NCTC13077_00278, tum:CBW65_19860, phar:NCTC13077_00391, als:DJ013_04245, mgry:MSR1_17420, palh:B1H58_11565, rpc:RPC_4017, aol:S58_11700, nmv:NITMOv2_0338, piv:NCTC13079_00362, cbo:CBO0029, ipo:Ilyop_0103